# Lipoic acid metabolism - Legionella pneumophila Paris (serogroup 1)
KEGG pathway lpp00785
Organism: Legionella pneumophila Paris (serogroup 1) (Prokaryotes > Bacteria > other Gammaproteobacteria > Legionella)
Derived from the reference map by orthology, which does not show that the pathway is active here.
Class: Metabolism > Metabolism of cofactors and vitamins

Pyruvate oxidation, pyruvate => acetyl-CoA (module M00307, complete in this genome):
1. Pyruvate + Thiamin diphosphate => 2-(alpha-Hydroxyethyl)thiamine diphosphate. Pyruvate + Thiamin diphosphate <=> 2-(alpha-Hydroxyethyl)thiamine diphosphate + CO2 (R00014, EC 1.2.4.1). Catalysed by pyruvate dehydrogenase E1 component: aceE (lpp1461).
2. 2-(alpha-Hydroxyethyl)thiamine diphosphate + Enzyme N6-(lipoyl)lysine <=> [Dihydrolipoyllysine-residue acetyltransferase] S-acetyldihydrolipoyllysine + Thiamin diphosphate (R03270, EC 1.2.4.1). Catalysed by pyruvate dehydrogenase E1 component: aceE.
3. [Dihydrolipoyllysine-residue acetyltransferase] S-acetyldihydrolipoyllysine => Acetyl-CoA + Enzyme N6-(dihydrolipoyl)lysine. Acetyl-CoA + Enzyme N6-(dihydrolipoyl)lysine <=> CoA + [Dihydrolipoyllysine-residue acetyltransferase] S-acetyldihydrolipoyllysine (R02569, EC 2.3.1.12). Catalysed by pyruvate dehydrogenase E2 component (dihydrolipoyllysine-residue acetyltransferase): aceF (lpp1460).
* Alternative to steps 1-3: Pyruvate => Acetyl-CoA. Pyruvate + CoA + NAD+ <=> Acetyl-CoA + CO2 + NADH + H+ (R00209, EC 1.2.1.104). Catalysed by pyruvate dehydrogenase E1 component: aceE; dihydrolipoyl dehydrogenase: lpd (lpp1459); pyruvate dehydrogenase E2 component (dihydrolipoyllysine-residue acetyltransferase): aceF.
4. Enzyme N6-(dihydrolipoyl)lysine <=> Enzyme N6-(lipoyl)lysine. Enzyme N6-(dihydrolipoyl)lysine + NAD+ <=> Enzyme N6-(lipoyl)lysine + NADH + H+ (R07618, EC 1.8.1.4). Catalysed by dihydrolipoyl dehydrogenase: lpd.

Lipoic acid biosynthesis, plants and bacteria, octanoyl-ACP => dihydrolipoyl-E2/H (module M00881, complete in this genome):
1. Octanoyl-[acp] => [Lipoyl-carrier protein E2]-N6-octanoyl-L-lysine. Octanoyl-[acp] + Lipoyl-carrier protein E2 <=> [Lipoyl-carrier protein E2]-N6-octanoyl-L-lysine + Acyl-carrier protein (R12427, EC 2.3.1.181). Catalysed by lipoyl(octanoyl) transferase: lssX (lpp1469).
2. [Lipoyl-carrier protein E2]-N6-octanoyl-L-lysine => Enzyme N6-(dihydrolipoyl)lysine. [Lipoyl-carrier protein E2]-N6-octanoyl-L-lysine + [Fe-S] cluster scaffold protein carrying a [4Fe-4S]2+ cluster + 2 S-Adenosyl-L-methionine + 2 Reduced [2Fe-2S] ferredoxin + 8 H+ <=> Enzyme N6-(dihydrolipoyl)lysine + [Fe-S] cluster scaffold protein + 2 Hydrogen sulfide + 4 Fe2+ + 2 L-Methionine + 2 5'-Deoxyadenosine + 2 Oxidized [2Fe-2S] ferredoxin (R12423, EC 2.8.1.8). Catalysed by lipoyl synthase: lipA (lpp0810).
3. From the substrate of step 1: Octanoyl-[acp] => [Glycine cleavage system H]-N6-octanoyl-L-lysine. Octanoyl-[acp] + Glycine cleavage system H <=> [Glycine cleavage system H]-N6-octanoyl-L-lysine + Acyl-carrier protein (R12428, EC 2.3.1.181). Catalysed by lipoyl(octanoyl) transferase: lssX.
4. [Glycine cleavage system H]-N6-octanoyl-L-lysine => Dihydrolipoylprotein. [Glycine cleavage system H]-N6-octanoyl-L-lysine + [Fe-S] cluster scaffold protein carrying a [4Fe-4S]2+ cluster + 2 S-Adenosyl-L-methionine + 2 Reduced [2Fe-2S] ferredoxin + 8 H+ <=> Dihydrolipoylprotein + [Fe-S] cluster scaffold protein + 2 Hydrogen sulfide + 4 Fe2+ + 2 L-Methionine + 2 5'-Deoxyadenosine + 2 Oxidized [2Fe-2S] ferredoxin (R12424, EC 2.8.1.8). Catalysed by lipoyl synthase: lipA.

Glycine cleavage system (module M00621, complete in this genome):
1. Glycine + Lipoylprotein <=> [Protein]-S8-aminomethyldihydrolipoyllysine + CO2 (R03425, EC 1.4.4.2). Catalysed by glycine cleavage system P protein (glycine dehydrogenase) subunit 1: gcsA (lpp0130); glycine cleavage system P protein (glycine dehydrogenase) subunit 2: gcsB (lpp0128).
2. [Protein]-S8-aminomethyldihydrolipoyllysine + Tetrahydrofolate <=> Dihydrolipoylprotein + 5,10-Methylenetetrahydrofolate + Ammonia (R04125, EC 2.1.2.10). Catalysed by glycine cleavage system T protein (aminomethyltransferase): gcvT (lpp0132).
3. Dihydrolipoylprotein <=> Lipoylprotein. Dihydrolipoylprotein + NAD+ <=> Lipoylprotein + NADH + H+ (R03815, EC 1.8.1.4). Catalysed by dihydrolipoyl dehydrogenase: lpd.
4. From the substrate of step 2: Glycine + Tetrahydrofolate => Ammonia + 5,10-Methylenetetrahydrofolate. Glycine + Tetrahydrofolate + NAD+ <=> 5,10-Methylenetetrahydrofolate + Ammonia + CO2 + NADH + H+ (R01221, EC 1.4.1.27). Catalysed by glycine cleavage system P protein (glycine dehydrogenase) subunit 1: gcsA; glycine cleavage system P protein (glycine dehydrogenase) subunit 2: gcsB; dihydrolipoyl dehydrogenase: lpd; glycine cleavage system T protein (aminomethyltransferase): gcvT; glycine cleavage system H protein: gcvH (lpp0131).

Further reactions:
* Links Enzyme N6-(dihydrolipoyl)lysine + 2-Methylpropanoyl-CoA and [Dihydrolipoyllysine-residue (2-methylpropanoyl)transferase] S-(2-methylpropanoyl)dihydrolipoyllysine. 2-Methylpropanoyl-CoA + Enzyme N6-(dihydrolipoyl)lysine <=> CoA + [Dihydrolipoyllysine-residue (2-methylpropanoyl)transferase] S-(2-methylpropanoyl)dihydrolipoyllysine (R02662, EC 2.3.1.168). Catalysed by 2-oxoisovalerate dehydrogenase E2 component (dihydrolipoyl transacylase): lpp1517.
* Links Enzyme N6-(dihydrolipoyl)lysine + (S)-2-Methylbutanoyl-CoA and [Dihydrolipoyllysine-residue (2-methylpropanoyl)transferase] S-(2-methylbutanoyl)dihydrolipoyllysine. (S)-2-Methylbutanoyl-CoA + Enzyme N6-(dihydrolipoyl)lysine <=> CoA + [Dihydrolipoyllysine-residue (2-methylpropanoyl)transferase] S-(2-methylbutanoyl)dihydrolipoyllysine (R03174, EC 2.3.1.168). Catalysed by 2-oxoisovalerate dehydrogenase E2 component (dihydrolipoyl transacylase): lpp1517.
* Links Enzyme N6-(dihydrolipoyl)lysine + 3-Methylbutanoyl-CoA and [Dihydrolipoyllysine-residue (2-methylpropanoyl)transferase] S-(3-methylbutanoyl)dihydrolipoyllysine. 3-Methylbutanoyl-CoA + Enzyme N6-(dihydrolipoyl)lysine <=> CoA + [Dihydrolipoyllysine-residue (2-methylpropanoyl)transferase] S-(3-methylbutanoyl)dihydrolipoyllysine (R04097, EC 2.3.1.168). Catalysed by 2-oxoisovalerate dehydrogenase E2 component (dihydrolipoyl transacylase): lpp1517.
* 2-Oxoglutarate + Thiamin diphosphate => 3-Carboxy-1-hydroxypropyl-ThPP. 2-Oxoglutarate + Thiamin diphosphate <=> 3-Carboxy-1-hydroxypropyl-ThPP + CO2 (R00621, EC 1.2.4.2). Catalysed by 2-oxoglutarate dehydrogenase E1 component: sucA (lpp0597).
* 3-Carboxy-1-hydroxypropyl-ThPP + Enzyme N6-(lipoyl)lysine <=> [Dihydrolipoyllysine-residue succinyltransferase] S-succinyldihydrolipoyllysine + Thiamin diphosphate (R03316, EC 1.2.4.2). Catalysed by 2-oxoglutarate dehydrogenase E1 component: sucA.
* Links Thiamin diphosphate + 3-Methyl-2-oxobutanoic acid and 2-Methyl-1-hydroxypropyl-ThPP. 3-Methyl-2-oxobutanoic acid + Thiamin diphosphate <=> 2-Methyl-1-hydroxypropyl-ThPP + CO2 (R07599, EC 1.2.4.4). Catalysed by 2-oxoisovalerate dehydrogenase E1 component subunit alpha: lpp1515; 2-oxoisovalerate dehydrogenase E1 component subunit beta: lpp1516; 2-oxoisovalerate dehydrogenase E1 component: lpp2633.
* Links 2-Methyl-1-hydroxypropyl-ThPP + Enzyme N6-(lipoyl)lysine and Thiamin diphosphate + [Dihydrolipoyllysine-residue (2-methylpropanoyl)transferase] S-(2-methylpropanoyl)dihydrolipoyllysine. 2-Methyl-1-hydroxypropyl-ThPP + Enzyme N6-(lipoyl)lysine <=> [Dihydrolipoyllysine-residue (2-methylpropanoyl)transferase] S-(2-methylpropanoyl)dihydrolipoyllysine + Thiamin diphosphate (R07600, EC 1.2.4.4). Catalysed by 2-oxoisovalerate dehydrogenase E1 component subunit alpha: lpp1515; 2-oxoisovalerate dehydrogenase E1 component subunit beta: lpp1516; 2-oxoisovalerate dehydrogenase E1 component: lpp2633.
* Links Thiamin diphosphate + 4-Methyl-2-oxopentanoate and 3-Methyl-1-hydroxybutyl-ThPP. 4-Methyl-2-oxopentanoate + Thiamin diphosphate <=> 3-Methyl-1-hydroxybutyl-ThPP + CO2 (R07601, EC 1.2.4.4). Catalysed by 2-oxoisovalerate dehydrogenase E1 component subunit alpha: lpp1515; 2-oxoisovalerate dehydrogenase E1 component subunit beta: lpp1516; 2-oxoisovalerate dehydrogenase E1 component: lpp2633.
* Links 3-Methyl-1-hydroxybutyl-ThPP + Enzyme N6-(lipoyl)lysine and Thiamin diphosphate + [Dihydrolipoyllysine-residue (2-methylpropanoyl)transferase] S-(3-methylbutanoyl)dihydrolipoyllysine. 3-Methyl-1-hydroxybutyl-ThPP + Enzyme N6-(lipoyl)lysine <=> [Dihydrolipoyllysine-residue (2-methylpropanoyl)transferase] S-(3-methylbutanoyl)dihydrolipoyllysine + Thiamin diphosphate (R07602, EC 1.2.4.4). Catalysed by 2-oxoisovalerate dehydrogenase E1 component subunit alpha: lpp1515; 2-oxoisovalerate dehydrogenase E1 component subunit beta: lpp1516; 2-oxoisovalerate dehydrogenase E1 component: lpp2633.
* Links Thiamin diphosphate + (S)-3-Methyl-2-oxopentanoic acid and 2-Methyl-1-hydroxybutyl-ThPP. (S)-3-Methyl-2-oxopentanoic acid + Thiamin diphosphate <=> 2-Methyl-1-hydroxybutyl-ThPP + CO2 (R07603, EC 1.2.4.4). Catalysed by 2-oxoisovalerate dehydrogenase E1 component subunit alpha: lpp1515; 2-oxoisovalerate dehydrogenase E1 component subunit beta: lpp1516; 2-oxoisovalerate dehydrogenase E1 component: lpp2633.
* Links 2-Methyl-1-hydroxybutyl-ThPP + Enzyme N6-(lipoyl)lysine and Thiamin diphosphate + [Dihydrolipoyllysine-residue (2-methylpropanoyl)transferase] S-(2-methylbutanoyl)dihydrolipoyllysine. 2-Methyl-1-hydroxybutyl-ThPP + Enzyme N6-(lipoyl)lysine <=> [Dihydrolipoyllysine-residue (2-methylpropanoyl)transferase] S-(2-methylbutanoyl)dihydrolipoyllysine + Thiamin diphosphate (R07604, EC 1.2.4.4). Catalysed by 2-oxoisovalerate dehydrogenase E1 component subunit alpha: lpp1515; 2-oxoisovalerate dehydrogenase E1 component subunit beta: lpp1516; 2-oxoisovalerate dehydrogenase E1 component: lpp2633.
* [Dihydrolipoyllysine-residue succinyltransferase] S-glutaryldihydrolipoyllysine => Enzyme N6-(dihydrolipoyl)lysine + Glutaryl-CoA. Glutaryl-CoA + Enzyme N6-(dihydrolipoyl)lysine <=> CoA + [Dihydrolipoyllysine-residue succinyltransferase] S-glutaryldihydrolipoyllysine (R02571, EC 2.3.1.61). Catalysed by 2-oxoglutarate dehydrogenase E2 component (dihydrolipoamide succinyltransferase): sucB (lpp0598).
* [Dihydrolipoyllysine-residue succinyltransferase] S-succinyldihydrolipoyllysine => Succinyl-CoA + Enzyme N6-(dihydrolipoyl)lysine. Succinyl-CoA + Enzyme N6-(dihydrolipoyl)lysine <=> CoA + [Dihydrolipoyllysine-residue succinyltransferase] S-succinyldihydrolipoyllysine (R02570, EC 2.3.1.61). Catalysed by 2-oxoglutarate dehydrogenase E2 component (dihydrolipoamide succinyltransferase): sucB.

Modules complete in this genome:
* Glycine cleavage system (M00621)
* Pyruvate oxidation, pyruvate => acetyl-CoA (M00307)
* Lipoic acid biosynthesis, plants and bacteria, octanoyl-ACP => dihydrolipoyl-E2/H (M00881)
